One subsystem of MegaModel for ASV04297;seqs=595;samples=13 from 2 members (ModelSEED/MicrobiomeNotebooks), a genome-scale metabolic model of an organism or community that the file does not name: 3 reactions and 2 genes.
The model file names no subsystems; reactions are grouped by the subsystem or pathway that their identifiers have in BiGG, VMH, KEGG or MetaCyc, so a group may be only a fragment of its pathway.

- H2O + Nicotinate D-ribonucleotide -> Nicotinate D-ribonucleoside + phosphate in the cytosol. Nicotinate D-Ribonucleotide Phosphohydrolase (EC 3.1.3.-, 3.1.3.5), encoded by FC14_RS03160.
- H+ + Nicotinate + alpha-D-Ribose 1-phosphate <-> Nicotinate D-ribonucleoside + phosphate in the cytosol. nucleotide phosphatase (EC 2.4.2.1), encoded by AYP72_RS04125.
- phosphate + N-Ribosylnicotinamide <-> H+ + Nicotinamide + alpha-D-Ribose 1-phosphate in the cytosol. Purine-Nucleoside Phosphorylase (EC 2.4.2.-, 2.4.2.1), encoded by AYP72_RS04125.

Genes: FC14_RS03160, AYP72_RS04125

Subsystem: NAD Metabolism